iAZ900 (auz107/DS_Lab): Threonine and Lysine Metabolism
Organism: Saccharomyces cerevisiae S288C
19 reactions and 12 genes.

reaction | equation | compartment | EC | gene rule | PMID
4HTHRS: 4 Hydroxy L threonine synthase | H2O + O Phospho 4 hydroxy L threonine -> 4 Hydroxy L threonine + Phosphate | cytosol | 4.2.3, 4.2.3.1 | THR4 | -
AATA: 2 aminoadipate transaminase | 2 Oxoadipate + L Glutamate <-> L 2 Aminoadipate + 2 Oxoglutarate | cytosol | 2.6.1.39 | - | -
AASAD1: L aminoadipate semialdehyde dehydrogenase NADPH | L 2 Aminoadipate + ATP + H + Nicotinamide adenine dinucleotide phosphate reduced -> L 2 Aminoadipate 6 semialdehyde + AMP + NADP+ + Diphosphate | cytosol | 1.2.1.31 | LYS2 and LYS5 | -
SACCD1: saccharopine dehydrogenase NADP L glutamate forming | L 2 Aminoadipate 6 semialdehyde + L Glutamate + H + Nicotinamide adenine dinucleotide phosphate reduced <-> H2O + NADP+ + L Saccharopine | cytosol | 1.5.1.10 | LYS9 | -
SACCD2: saccharopine dehydrogenase NAD L lysine forming | H2O + NAD+ + L Saccharopine <-> 2 Oxoglutarate + H + L Lysine + Nicotinamide adenine dinucleotide reduced | cytosol | 1.5.1.7 | LYS1 | -
AASAD2: L aminoadipate semialdehyde dehydrogenase NADH | L 2 Aminoadipate + ATP + H + Nicotinamide adenine dinucleotide reduced -> L 2 Aminoadipate 6 semialdehyde + AMP + NAD+ + Diphosphate | cytosol | 1.2.1.31 | LYS2 and LYS5 | -
ATHRDHr: L allo threonine dehydrogenase | L Allo threonine + NADP+ <-> L 2 Amino 3 oxobutanoate + H + Nicotinamide adenine dinucleotide phosphate reduced | cytosol | 1.1.1.381 | ORA1 | -
AOBUTDs: L 2 amino 3 oxobutanoate decarboxylation spontaneous | L 2 Amino 3 oxobutanoate + H -> Aminoacetone + CO2 | cytosol | 1.1.1.381 | - | -
GLYATi: glycine C acetyltransferase irreversible | L 2 Amino 3 oxobutanoate + CoA -> Acetyl CoA + Glycine | cytosol | 2.3.1.29 | - | -
MCITDm: 2 methylcitrate dehydratase mitochondrial | 2 Hydroxybutane 1 2 4 tricarboxylate <-> But 1 ene 1 2 4 tricarboxylate + H2O | mitochondria | 4.2.1.79 | - | -
HACNHm: homoacontinate hydratase mitochondrial | But 1 ene 1 2 4 tricarboxylate + H2O <-> Homoisocitrate | mitochondria | 4.2.1.36 | LYS4 | -
HICITDm: homoisocitrate dehydrogenase | Homoisocitrate + NAD+ <-> H + Nicotinamide adenine dinucleotide reduced + Oxaloglutarate | mitochondria | 1.1.1.155 | LYS12 | -
OXAGm: non enzymatic reaction | H + Oxaloglutarate <-> 2 Oxoadipate + CO2 | mitochondria | 1.1.1.286, 1.1.1.87 | - | -
THRA2i: L allo Threonine Aldolase | L Allo threonine -> Acetaldehyde + Glycine | cytosol | 4.1.2.5 | GLY1 | -
THRD_Lm: L threonine deaminase mitochondrial | L Threonine -> 2 Oxobutanoate + Ammonium | mitochondria | 4.3.1.19 | ILV1 | -
OBDHm: 2 Oxobutanoate dehydrogenase | 2 Oxobutanoate + CoA + NAD+ -> CO2 + Nicotinamide adenine dinucleotide reduced + Propanoyl CoA | mitochondria | 1.2.7.2 | - | -
THRS: threonine synthase | H2O + O Phospho L homoserine -> Phosphate + L Threonine | cytosol | 4.2.3.1 | THR4 | -
THRAi: Threonine aldolase | L Threonine -> Acetaldehyde + Glycine | cytosol | 4.1.2.5 | GLY1 | -
THRD_L: L threonine deaminase | L Threonine -> 2 Oxobutanoate + Ammonium | cytosol | 4.3.1.19 | CHA1 or SRY1 | -